Alanine, aspartate and glutamate metabolism in Enterococcus faecium Aus0004
Subsystem of 1155766.14 (emmamglass/PATHGENN), a genome-scale metabolic model of Enterococcus faecium Aus0004. It holds 12 reactions and 19 genes.
The model file names no subsystems; reactions are grouped by the subsystem or pathway that their identifiers have in BiGG, VMH, KEGG or MetaCyc, so a group may be only a fragment of its pathway.
Gene identifiers with a prefix, such as efc:EFAU004_00692, appear to be sequence matches in KEGG and can belong to other species.

1. (S)-1-Pyrroline-5-Carboxylate:Nad+ Oxidoreductase (rxn00503_c), EC 1.5.1.12
   1-Pyrroline-5-carboxylate + 2 H2O + NAD -> NADH + L-Glutamate + H+  (cytosol)

2. Glutamate-Ammonia Ligase (rxn19836_c), EC 6.3.1.2
   NH3 + L-Glutamate + ATP -> Phosphate + L-Glutamine + ADP + H+  (cytosol)
   Genes: efc:EFAU004_00692

3. GLUN (rxn30680_c), EC 3.5.1.2, 3.5.1.38, 6.3.5.4
   H2O + L-Glutamine -> NH3 + L-Glutamate  (cytosol)
   Genes: efc:EFAU004_00966 or nfn:NFRAN_0026 or efc:EFAU004_00858 or haxi:HAALTHF_04080n or efc:EFAU004_00967

4. Glutamate Dehydrogenase 2 (rxn27887_c), EC 1.4.1.3, 1.4.1.4
   H2O + NADP + L-Glutamate <-> 2-Oxoglutarate + NADPH + NH3 + H+  (cytosol)
   Genes: efc:EFAU004_01784

5. ALT (rxn38029_c), EC 2.6.1.2
   2-Oxoglutarate + L-Alanine <-> Pyruvate + L-Glutamate  (cytosol)
   Genes: efc:EFAU004_01141

6. Glucosamine--Fructose-6-Phosphate Aminotransferase (Isomerizing) (rxn32371_c), EC 2.6.1.16
   L-Glutamine + D-fructose-6-phosphate <-> L-Glutamate + D-Glucosamine phosphate  (cytosol)
   Genes: lfb:C1X05_09295 or efc:EFAU004_01671 or nth:Nther_0244

7. GLUDC (rxn34786_c), EC 4.1.1.15
   L-Glutamate + H+ -> GABA + CO2  (cytosol)
   Genes: vni:VIBNI_A2557

8. 2-oxoglutarate-glutamate aminotransferase (rxn30355_c), EC 2.6.1.1
   2-Oxoglutarate + L-Aspartate <-> L-Glutamate + Oxaloacetate  (cytosol)
   Genes: thq:T2812B_07765

9. AS (rxn38046_c), EC 6.3.5.4
   H2O + ATP + L-Aspartate + L-Glutamine -> PPi + AMP + L-Glutamate + 2 H+ + L-Asparagine  (cytosol)
   Genes: efc:EFAU004_01761

10. ASNN (rxn30618_c), EC 3.5.1.1, 3.5.1.38
   L-Asparagine + H2O -> NH3 + L-Aspartate  (cytosol)
   Genes: efc:EFAU004_02211 or lec:LGMK_02530 or frc:KX01_641

11. Aspartate Racemase (rxn00348_c), EC 5.1.1.13
   L-Aspartate <-> D-Aspartate  (cytosol)
   Genes: efc:EFAU004_01689

12. L-Asparagine:2-oxo-acid aminotransferase (rxn05984_c), EC 2.6.1.14
   2-Oxo acid + L-Asparagine <-> 2-Oxosuccinamate + L-Amino acid  (cytosol)
   Genes: efc:EFAU004_01926